AGORA2 Bacteroides vulgatus dnLKV7: Terpenoid backbone biosynthesis
Organism: Bacteroides vulgatus dnLKV7
15 reactions and 16 genes.

1. 1-deoxy-D-xylulose 5-phosphate synthase (DXPS), EC 4.1.3.37
   Glyceraldehyde 3-phosphate + H+ + Pyruvate => CO2 + 1-deoxy-D-xylulose 5-phosphate  (cytosol)
   Genes: 1235786.3.1104.peg or 1235786.3.2390.peg

2. 1-deoxy-D-xylulose reductoisomerase, reversible (DXPRIr), EC 1.1.1.267
   1-deoxy-D-xylulose 5-phosphate + H+ + NADPH <=> 2-C-methyl-D-erythritol 4-phosphate + NADP+  (cytosol)
   Genes: C800_RS14430 or WP_005853614.1

3. 2-C-methyl-D-erythritol 4-phosphate cytidylyltransferase (MEPCT), EC 2.7.7.60
   2-C-methyl-D-erythritol 4-phosphate + CTP + H+ => 4-(cytidine 5-diphospho)-2-C-methyl-D-erythritol + Diphosphate  (cytosol)
   Genes: C800_RS14685 or WP_016271835.1

4. 4-(cytidine 5-diphospho)-2-C-methyl-D-erythritol kinase (CDPMEK), EC 2.7.1.148
   4-(cytidine 5-diphospho)-2-C-methyl-D-erythritol + ATP => 2-phospho-4-(cytidine 5-diphospho)-2-C-methyl-D-erythritol + ADP + H+  (cytosol)
   Genes: C800_RS05715

5. 2-C-methyl-D-erythritol 2,4-cyclodiphosphate synthase (MECDPS), EC 4.6.1.12
   2-phospho-4-(cytidine 5-diphospho)-2-C-methyl-D-erythritol => 2-C-methyl-D-erythritol 2,4-cyclodiphosphate + CMP  (cytosol)
   Genes: C800_RS14495 or WP_005839209.1

6. 2C-methyl-D-erythritol 2,4 cyclodiphosphate dehydratase (MECDPDH2), EC 1.17.7.1
   2-C-methyl-D-erythritol 2,4-cyclodiphosphate + NADH => 1-hydroxy-2-methyl-2-(E)-butenyl 4-diphosphate + H2O + NAD+  (cytosol)
   Genes: C800_RS13605

7. 1-hydroxy-2-methyl-2-(E)-butenyl 4-diphosphate reductase (dmpp) (DMPPS), EC 1.17.1.2
   1-hydroxy-2-methyl-2-(E)-butenyl 4-diphosphate + H+ + NADH => Dimethylallyl diphosphate + H2O + NAD+  (cytosol)
   Genes: WP_005845847.1 or C800_RS08670

8. 4-hydroxy-3-methylbut-2-enyl diphosphate reductase (NADP), reversible (DMPPS2r), EC 1.17.1.2
   1-hydroxy-2-methyl-2-(E)-butenyl 4-diphosphate + H+ + NADPH <=> Dimethylallyl diphosphate + H2O + NADP+  (cytosol)
   Genes: C800_RS08670 or WP_005845847.1

9. dimethylallyl-diphosphate:leachianone-G 2-dimethylallyltransferase (LCNGDMAT)
   Dimethylallyl diphosphate + Leachianone G <=> Diphosphate + Sophoraflavanone G  (cytosol)
   Genes: C800_RS13015 or C800_RS09530

10. dimethylallyl-diphosphate:naringenin 8-dimethylallyltransferase (NGNDMAT)
   Dimethylallyl diphosphate + Naringenin <=> Flavaprenin + Diphosphate  (cytosol)
   Genes: C800_RS14490

11. 1-hydroxy-2-methyl-2-(E)-butenyl 4-diphosphate reductase (ipdp) (IPDPS), EC 1.17.1.2
   1-hydroxy-2-methyl-2-(E)-butenyl 4-diphosphate + H+ + NADH => H2O + Isopentenyl diphosphate + NAD+  (cytosol)
   Genes: WP_005845847.1 or C800_RS08670

12. all-trans-Heptaprenyltransferase (HETT), EC 2.5.1.90
   all-trans-Heptaprenyl diphosphate + Isopentenyl diphosphate => all-trans-Octaprenyl diphosphate + Diphosphate  (cytosol)

13. prenyl transferase (PREN), EC 2.5.1.30
   Farnesyl diphosphate + 4 Isopentenyl diphosphate => all-trans-Heptaprenyl diphosphate + 4 Diphosphate  (cytosol)

14. isopentenyl-diphosphateNAD(P)+ oxidoreductase (IPDPS2), EC 1.17.1.2
   1-hydroxy-2-methyl-2-(E)-butenyl 4-diphosphate + H+ + NADPH => H2O + Isopentenyl diphosphate + NADP+  (cytosol)
   Genes: C800_RS08670 or WP_005845847.1

15. S-prenyl-L-cysteine:oxygen oxidoreductase (PCYSOR)
   H2O + O2 + Prenyl-L-cysteine => L-cysteine + Hydrogen peroxide + Prenal  (cytosol)
   Genes: WP_005848903.1